A KEGG organism pathway
Organism: Bifidobacterium catenulatum subsp. puerorum PV20-2 (Prokaryotes > Bacteria > Actinomycetota > Bifidobacterium)
Derived from the reference map by orthology, which does not show that the pathway is active here.
Only part of this genome's gene assignments is listed here.

Genes:
AH68_01495: polynucleotide phosphorylase [K00962; EC 2.7.7.8]
AH68_05960: Holliday junction resolvase [K01159; EC 3.1.21.10]
AH68_02730: DNA primase [K02316; EC 2.7.7.101]
AH68_07570: DNA polymerase III subunit alpha [K02337; EC 2.7.7.7]
AH68_00010: DNA polymerase III subunit beta [K02338; EC 2.7.7.7]
AH68_05385: DNA polymerase III subunit delta [K02340; EC 2.7.7.7]
AH68_00930: DNA polymerase III subunit delta' [K02341; EC 2.7.7.7]
AH68_05295: hypothetical protein [K02342; EC 2.7.7.7]
AH68_00795: DNA polymerase III subunits gamma and tau [K02343; EC 2.7.7.7]
AH68_02525: single-stranded DNA-binding protein [K03111]
AH68_04810: hypothetical protein [K03111]
AH68_09245: single-stranded DNA-binding protein [K03111]
AH68_06770: DNA topoisomerase III [K03169; EC 5.6.2.1]
AH68_05955: ATP-dependent DNA helicase RuvA [K03550]
AH68_05950: ATP-dependent DNA helicase RuvB [K03551; EC 5.6.2.4]
AH68_07070: recombinase RecA [K03553]
AH68_07065: RecX family transcriptional regulator [K03565]
AH68_07670: DNA recombination protein RecO [K03584]
AH68_00015: DNA recombination protein RecF [K03629]
AH68_06230: DNA recombination protein RecN [K03631]
AH68_02705: ATP-dependent DNA helicase RecQ [K03654; EC 5.6.2.4]
AH68_00275: ATPase AAA [K03655; EC 5.6.2.4]
AH68_01030: transcriptional regulator [K03655; EC 5.6.2.4]
AH68_01190: ATP-dependent DNA helicase [K03655; EC 5.6.2.4]
AH68_04185: ATP-dependent DNA helicase PcrA [K03657; EC 5.6.2.4]
AH68_07715: DNA helicase II [K03657; EC 5.6.2.4]
AH68_08180: ATP-dependent DNA helicase UvrD [K03657; EC 5.6.2.4]
AH68_03140: primosome assembly protein PriA [K04066; EC 5.6.2.4]
AH68_00800: recombinase RecR [K06187]

The pathway described above: Homologous recombination - Bifidobacterium catenulatum subsp. puerorum PV20-2
KEGG pathway bka03440
Class: Genetic Information Processing > Replication and repair

Homologous recombination (HR) is essential for the accurate repair of DNA double-strand breaks (DSBs), potentially lethal lesions. HR takes place in the late S-G2 phase of the cell cycle and involves the generation of a single-stranded region of DNA, followed by strand invasion, formation of a Holliday junction, DNA synthesis using the intact strand as a template, branch migration and resolution. It is investigated that RecA/Rad51 family proteins play a central role. The breast cancer susceptibility protein Brca2 and the RecQ helicase BLM (Bloom syndrome mutated) are tumor suppressors that maintain genome integrity, at least in part, through HR.
